Penicillin and cephalosporin biosynthesis in Isosphaera pallida (strain ATCC 43644 / DSM 9630 / IS1B)
Subsystem of Path2Models BMID000000140640, a genome-scale metabolic model of Isosphaera pallida (strain ATCC 43644 / DSM 9630 / IS1B). It holds 2 reactions and 2 genes.
The model assigns no subsystems; reactions are grouped by the KEGG pathway of their KEGG reaction, so a group may be only a fragment of its pathway. Arrows are two-way because the pipeline did not curate directions.

reaction | equation | compartment | EC | gene rule | PMID
MNXR56509_i: Penicillin amidohydrolase | H2O + penicillin <-> 6-aminopenicillanic acid zwitterion + fatty acid anion | intracellular | 3.5.1.11 | Isop_2580 | -
MNXR15573_i: R04147 | isopenicillin N(1-) <-> penicillin N(1-) | intracellular | 5.1.1.17 | Isop_2866 | -

Genes: Isop_2580, Isop_2866